Steroid biosynthesis in Saccharomyces cerevisiae S288C (part 2 of 3)
Subsystem of ecYeastGEM_Std (SysBioChalmers/workshops), a genome-scale metabolic model of Saccharomyces cerevisiae S288C. It holds 374 reactions and 25 genes.

- 2.2584e-05 prot_P38139 [cytoplasm] + pmet_r_3268 [lipid particle] → H+ [lipid particle] + palmitate [lipid particle] + diglyceride (1-16:1, 2-16:1) [lipid particle]. TAG lipase (1-16:1, 2-16:1, 3-16:0), lipid particle (No1), encoded by LDH1 [YBR204C].
- 2.2584e-05 prot_P36165 [cytoplasm] + pmet_r_3268 [lipid particle] → H+ [lipid particle] + palmitate [lipid particle] + diglyceride (1-16:1, 2-16:1) [lipid particle]. TAG lipase (1-16:1, 2-16:1, 3-16:0), lipid particle (No2), encoded by TGL4 [YKR089C].
- 2.2584e-05 prot_P40308 [cytoplasm] + pmet_r_3268 [lipid particle] → H+ [lipid particle] + palmitate [lipid particle] + diglyceride (1-16:1, 2-16:1) [lipid particle]. TAG lipase (1-16:1, 2-16:1, 3-16:0), lipid particle (No3), encoded by TGL3 [YMR313C].
- 2.2584e-05 prot_Q12043 [cytoplasm] + pmet_r_3268 [lipid particle] → H+ [lipid particle] + palmitate [lipid particle] + diglyceride (1-16:1, 2-16:1) [lipid particle]. TAG lipase (1-16:1, 2-16:1, 3-16:0), lipid particle (No4), encoded by TGL5 [YOR081C].
- triglyceride (1-16:1, 2-16:1, 3-16:1) + H2O → pmet_r_3269 in the lipid particle. TAG lipase (1-16:1, 2-16:1, 3-16:1), lipid particle (arm), encoded by LDH1 [YBR204C] or TGL4 [YKR089C] or TGL3 [YMR313C] or TGL5 [YOR081C].
- 2.2584e-05 prot_P38139 [cytoplasm] + pmet_r_3269 [lipid particle] → H+ [lipid particle] + palmitoleate [lipid particle] + diglyceride (1-16:1, 2-16:1) [lipid particle]. TAG lipase (1-16:1, 2-16:1, 3-16:1), lipid particle (No1), encoded by LDH1 [YBR204C].
- 2.2584e-05 prot_P36165 [cytoplasm] + pmet_r_3269 [lipid particle] → H+ [lipid particle] + palmitoleate [lipid particle] + diglyceride (1-16:1, 2-16:1) [lipid particle]. TAG lipase (1-16:1, 2-16:1, 3-16:1), lipid particle (No2), encoded by TGL4 [YKR089C].
- 2.2584e-05 prot_P40308 [cytoplasm] + pmet_r_3269 [lipid particle] → H+ [lipid particle] + palmitoleate [lipid particle] + diglyceride (1-16:1, 2-16:1) [lipid particle]. TAG lipase (1-16:1, 2-16:1, 3-16:1), lipid particle (No3), encoded by TGL3 [YMR313C].
- 2.2584e-05 prot_Q12043 [cytoplasm] + pmet_r_3269 [lipid particle] → H+ [lipid particle] + palmitoleate [lipid particle] + diglyceride (1-16:1, 2-16:1) [lipid particle]. TAG lipase (1-16:1, 2-16:1, 3-16:1), lipid particle (No4), encoded by TGL5 [YOR081C].
- triglyceride (1-16:1, 2-16:1, 3-18:0) + H2O → pmet_r_3270 in the lipid particle. TAG lipase (1-16:1, 2-16:1, 3-18:0), lipid particle (arm), encoded by LDH1 [YBR204C] or TGL4 [YKR089C] or TGL3 [YMR313C] or TGL5 [YOR081C].
- 2.2584e-05 prot_P38139 [cytoplasm] + pmet_r_3270 [lipid particle] → H+ [lipid particle] + stearate [lipid particle] + diglyceride (1-16:1, 2-16:1) [lipid particle]. TAG lipase (1-16:1, 2-16:1, 3-18:0), lipid particle (No1), encoded by LDH1 [YBR204C].
- 2.2584e-05 prot_P36165 [cytoplasm] + pmet_r_3270 [lipid particle] → H+ [lipid particle] + stearate [lipid particle] + diglyceride (1-16:1, 2-16:1) [lipid particle]. TAG lipase (1-16:1, 2-16:1, 3-18:0), lipid particle (No2), encoded by TGL4 [YKR089C].
- 2.2584e-05 prot_P40308 [cytoplasm] + pmet_r_3270 [lipid particle] → H+ [lipid particle] + stearate [lipid particle] + diglyceride (1-16:1, 2-16:1) [lipid particle]. TAG lipase (1-16:1, 2-16:1, 3-18:0), lipid particle (No3), encoded by TGL3 [YMR313C].
- 2.2584e-05 prot_Q12043 [cytoplasm] + pmet_r_3270 [lipid particle] → H+ [lipid particle] + stearate [lipid particle] + diglyceride (1-16:1, 2-16:1) [lipid particle]. TAG lipase (1-16:1, 2-16:1, 3-18:0), lipid particle (No4), encoded by TGL5 [YOR081C].
- triglyceride (1-16:1, 2-16:1, 3-18:1) + H2O → pmet_r_3271 in the lipid particle. TAG lipase (1-16:1, 2-16:1, 3-18:1), lipid particle (arm), encoded by LDH1 [YBR204C] or TGL4 [YKR089C] or TGL3 [YMR313C] or TGL5 [YOR081C].
- 2.2584e-05 prot_P38139 [cytoplasm] + pmet_r_3271 [lipid particle] → H+ [lipid particle] + oleate [lipid particle] + diglyceride (1-16:1, 2-16:1) [lipid particle]. TAG lipase (1-16:1, 2-16:1, 3-18:1), lipid particle (No1), encoded by LDH1 [YBR204C].
- 2.2584e-05 prot_P36165 [cytoplasm] + pmet_r_3271 [lipid particle] → H+ [lipid particle] + oleate [lipid particle] + diglyceride (1-16:1, 2-16:1) [lipid particle]. TAG lipase (1-16:1, 2-16:1, 3-18:1), lipid particle (No2), encoded by TGL4 [YKR089C].
- 2.2584e-05 prot_P40308 [cytoplasm] + pmet_r_3271 [lipid particle] → H+ [lipid particle] + oleate [lipid particle] + diglyceride (1-16:1, 2-16:1) [lipid particle]. TAG lipase (1-16:1, 2-16:1, 3-18:1), lipid particle (No3), encoded by TGL3 [YMR313C].
- 2.2584e-05 prot_Q12043 [cytoplasm] + pmet_r_3271 [lipid particle] → H+ [lipid particle] + oleate [lipid particle] + diglyceride (1-16:1, 2-16:1) [lipid particle]. TAG lipase (1-16:1, 2-16:1, 3-18:1), lipid particle (No4), encoded by TGL5 [YOR081C].
- triglyceride (1-18:0, 2-16:1, 3-16:0) + H2O → pmet_r_3272 in the lipid particle. TAG lipase (1-18:0, 2-16:1, 3-16:0), lipid particle (arm), encoded by LDH1 [YBR204C] or TGL4 [YKR089C] or TGL3 [YMR313C] or TGL5 [YOR081C].
- 2.2584e-05 prot_P38139 [cytoplasm] + pmet_r_3272 [lipid particle] → H+ [lipid particle] + palmitate [lipid particle] + diglyceride (1-18:0, 2-16:1) [lipid particle]. TAG lipase (1-18:0, 2-16:1, 3-16:0), lipid particle (No1), encoded by LDH1 [YBR204C].
- 2.2584e-05 prot_P36165 [cytoplasm] + pmet_r_3272 [lipid particle] → H+ [lipid particle] + palmitate [lipid particle] + diglyceride (1-18:0, 2-16:1) [lipid particle]. TAG lipase (1-18:0, 2-16:1, 3-16:0), lipid particle (No2), encoded by TGL4 [YKR089C].
- 2.2584e-05 prot_P40308 [cytoplasm] + pmet_r_3272 [lipid particle] → H+ [lipid particle] + palmitate [lipid particle] + diglyceride (1-18:0, 2-16:1) [lipid particle]. TAG lipase (1-18:0, 2-16:1, 3-16:0), lipid particle (No3), encoded by TGL3 [YMR313C].
- 2.2584e-05 prot_Q12043 [cytoplasm] + pmet_r_3272 [lipid particle] → H+ [lipid particle] + palmitate [lipid particle] + diglyceride (1-18:0, 2-16:1) [lipid particle]. TAG lipase (1-18:0, 2-16:1, 3-16:0), lipid particle (No4), encoded by TGL5 [YOR081C].
- triglyceride (1-18:0, 2-16:1, 3-16:1) + H2O → pmet_r_3273 in the lipid particle. TAG lipase (1-18:0, 2-16:1, 3-16:1), lipid particle (arm), encoded by LDH1 [YBR204C] or TGL4 [YKR089C] or TGL3 [YMR313C] or TGL5 [YOR081C].
- 2.2584e-05 prot_P38139 [cytoplasm] + pmet_r_3273 [lipid particle] → H+ [lipid particle] + palmitoleate [lipid particle] + diglyceride (1-18:0, 2-16:1) [lipid particle]. TAG lipase (1-18:0, 2-16:1, 3-16:1), lipid particle (No1), encoded by LDH1 [YBR204C].
- 2.2584e-05 prot_P36165 [cytoplasm] + pmet_r_3273 [lipid particle] → H+ [lipid particle] + palmitoleate [lipid particle] + diglyceride (1-18:0, 2-16:1) [lipid particle]. TAG lipase (1-18:0, 2-16:1, 3-16:1), lipid particle (No2), encoded by TGL4 [YKR089C].
- 2.2584e-05 prot_P40308 [cytoplasm] + pmet_r_3273 [lipid particle] → H+ [lipid particle] + palmitoleate [lipid particle] + diglyceride (1-18:0, 2-16:1) [lipid particle]. TAG lipase (1-18:0, 2-16:1, 3-16:1), lipid particle (No3), encoded by TGL3 [YMR313C].
- 2.2584e-05 prot_Q12043 [cytoplasm] + pmet_r_3273 [lipid particle] → H+ [lipid particle] + palmitoleate [lipid particle] + diglyceride (1-18:0, 2-16:1) [lipid particle]. TAG lipase (1-18:0, 2-16:1, 3-16:1), lipid particle (No4), encoded by TGL5 [YOR081C].
- triglyceride (1-18:0, 2-16:1, 3-18:0) + H2O → pmet_r_3274 in the lipid particle. TAG lipase (1-18:0, 2-16:1, 3-18:0), lipid particle (arm), encoded by LDH1 [YBR204C] or TGL4 [YKR089C] or TGL3 [YMR313C] or TGL5 [YOR081C].
- 2.2584e-05 prot_P38139 [cytoplasm] + pmet_r_3274 [lipid particle] → H+ [lipid particle] + stearate [lipid particle] + diglyceride (1-18:0, 2-16:1) [lipid particle]. TAG lipase (1-18:0, 2-16:1, 3-18:0), lipid particle (No1), encoded by LDH1 [YBR204C].
- 2.2584e-05 prot_P36165 [cytoplasm] + pmet_r_3274 [lipid particle] → H+ [lipid particle] + stearate [lipid particle] + diglyceride (1-18:0, 2-16:1) [lipid particle]. TAG lipase (1-18:0, 2-16:1, 3-18:0), lipid particle (No2), encoded by TGL4 [YKR089C].
- 2.2584e-05 prot_P40308 [cytoplasm] + pmet_r_3274 [lipid particle] → H+ [lipid particle] + stearate [lipid particle] + diglyceride (1-18:0, 2-16:1) [lipid particle]. TAG lipase (1-18:0, 2-16:1, 3-18:0), lipid particle (No3), encoded by TGL3 [YMR313C].
- 2.2584e-05 prot_Q12043 [cytoplasm] + pmet_r_3274 [lipid particle] → H+ [lipid particle] + stearate [lipid particle] + diglyceride (1-18:0, 2-16:1) [lipid particle]. TAG lipase (1-18:0, 2-16:1, 3-18:0), lipid particle (No4), encoded by TGL5 [YOR081C].
- triglyceride (1-18:0, 2-16:1, 3-18:1) + H2O → pmet_r_3275 in the lipid particle. TAG lipase (1-18:0, 2-16:1, 3-18:1), lipid particle (arm), encoded by LDH1 [YBR204C] or TGL4 [YKR089C] or TGL3 [YMR313C] or TGL5 [YOR081C].
- 2.2584e-05 prot_P38139 [cytoplasm] + pmet_r_3275 [lipid particle] → H+ [lipid particle] + oleate [lipid particle] + diglyceride (1-18:0, 2-16:1) [lipid particle]. TAG lipase (1-18:0, 2-16:1, 3-18:1), lipid particle (No1), encoded by LDH1 [YBR204C].
- 2.2584e-05 prot_P36165 [cytoplasm] + pmet_r_3275 [lipid particle] → H+ [lipid particle] + oleate [lipid particle] + diglyceride (1-18:0, 2-16:1) [lipid particle]. TAG lipase (1-18:0, 2-16:1, 3-18:1), lipid particle (No2), encoded by TGL4 [YKR089C].
- 2.2584e-05 prot_P40308 [cytoplasm] + pmet_r_3275 [lipid particle] → H+ [lipid particle] + oleate [lipid particle] + diglyceride (1-18:0, 2-16:1) [lipid particle]. TAG lipase (1-18:0, 2-16:1, 3-18:1), lipid particle (No3), encoded by TGL3 [YMR313C].
- 2.2584e-05 prot_Q12043 [cytoplasm] + pmet_r_3275 [lipid particle] → H+ [lipid particle] + oleate [lipid particle] + diglyceride (1-18:0, 2-16:1) [lipid particle]. TAG lipase (1-18:0, 2-16:1, 3-18:1), lipid particle (No4), encoded by TGL5 [YOR081C].
- triglyceride (1-18:1, 2-16:1, 3-16:0) + H2O → pmet_r_3276 in the lipid particle. TAG lipase (1-18:1, 2-16:1, 3-16:0), lipid particle (arm), encoded by LDH1 [YBR204C] or TGL4 [YKR089C] or TGL3 [YMR313C] or TGL5 [YOR081C].
- 2.2584e-05 prot_P38139 [cytoplasm] + pmet_r_3276 [lipid particle] → H+ [lipid particle] + palmitate [lipid particle] + diglyceride (1-18:1, 2-16:1) [lipid particle]. TAG lipase (1-18:1, 2-16:1, 3-16:0), lipid particle (No1), encoded by LDH1 [YBR204C].
- 2.2584e-05 prot_P36165 [cytoplasm] + pmet_r_3276 [lipid particle] → H+ [lipid particle] + palmitate [lipid particle] + diglyceride (1-18:1, 2-16:1) [lipid particle]. TAG lipase (1-18:1, 2-16:1, 3-16:0), lipid particle (No2), encoded by TGL4 [YKR089C].
- 2.2584e-05 prot_P40308 [cytoplasm] + pmet_r_3276 [lipid particle] → H+ [lipid particle] + palmitate [lipid particle] + diglyceride (1-18:1, 2-16:1) [lipid particle]. TAG lipase (1-18:1, 2-16:1, 3-16:0), lipid particle (No3), encoded by TGL3 [YMR313C].
- 2.2584e-05 prot_Q12043 [cytoplasm] + pmet_r_3276 [lipid particle] → H+ [lipid particle] + palmitate [lipid particle] + diglyceride (1-18:1, 2-16:1) [lipid particle]. TAG lipase (1-18:1, 2-16:1, 3-16:0), lipid particle (No4), encoded by TGL5 [YOR081C].
- triglyceride (1-18:1, 2-16:1, 3-16:1) + H2O → pmet_r_3277 in the lipid particle. TAG lipase (1-18:1, 2-16:1, 3-16:1), lipid particle (arm), encoded by LDH1 [YBR204C] or TGL4 [YKR089C] or TGL3 [YMR313C] or TGL5 [YOR081C].
- 2.2584e-05 prot_P38139 [cytoplasm] + pmet_r_3277 [lipid particle] → H+ [lipid particle] + palmitoleate [lipid particle] + diglyceride (1-18:1, 2-16:1) [lipid particle]. TAG lipase (1-18:1, 2-16:1, 3-16:1), lipid particle (No1), encoded by LDH1 [YBR204C].
- 2.2584e-05 prot_P36165 [cytoplasm] + pmet_r_3277 [lipid particle] → H+ [lipid particle] + palmitoleate [lipid particle] + diglyceride (1-18:1, 2-16:1) [lipid particle]. TAG lipase (1-18:1, 2-16:1, 3-16:1), lipid particle (No2), encoded by TGL4 [YKR089C].
- 2.2584e-05 prot_P40308 [cytoplasm] + pmet_r_3277 [lipid particle] → H+ [lipid particle] + palmitoleate [lipid particle] + diglyceride (1-18:1, 2-16:1) [lipid particle]. TAG lipase (1-18:1, 2-16:1, 3-16:1), lipid particle (No3), encoded by TGL3 [YMR313C].
- 2.2584e-05 prot_Q12043 [cytoplasm] + pmet_r_3277 [lipid particle] → H+ [lipid particle] + palmitoleate [lipid particle] + diglyceride (1-18:1, 2-16:1) [lipid particle]. TAG lipase (1-18:1, 2-16:1, 3-16:1), lipid particle (No4), encoded by TGL5 [YOR081C].
- triglyceride (1-18:1, 2-16:1, 3-18:0) + H2O → pmet_r_3278 in the lipid particle. TAG lipase (1-18:1, 2-16:1, 3-18:0), lipid particle (arm), encoded by LDH1 [YBR204C] or TGL4 [YKR089C] or TGL3 [YMR313C] or TGL5 [YOR081C].
- 2.2584e-05 prot_P38139 [cytoplasm] + pmet_r_3278 [lipid particle] → H+ [lipid particle] + stearate [lipid particle] + diglyceride (1-18:1, 2-16:1) [lipid particle]. TAG lipase (1-18:1, 2-16:1, 3-18:0), lipid particle (No1), encoded by LDH1 [YBR204C].
- 2.2584e-05 prot_P36165 [cytoplasm] + pmet_r_3278 [lipid particle] → H+ [lipid particle] + stearate [lipid particle] + diglyceride (1-18:1, 2-16:1) [lipid particle]. TAG lipase (1-18:1, 2-16:1, 3-18:0), lipid particle (No2), encoded by TGL4 [YKR089C].
- 2.2584e-05 prot_P40308 [cytoplasm] + pmet_r_3278 [lipid particle] → H+ [lipid particle] + stearate [lipid particle] + diglyceride (1-18:1, 2-16:1) [lipid particle]. TAG lipase (1-18:1, 2-16:1, 3-18:0), lipid particle (No3), encoded by TGL3 [YMR313C].
- 2.2584e-05 prot_Q12043 [cytoplasm] + pmet_r_3278 [lipid particle] → H+ [lipid particle] + stearate [lipid particle] + diglyceride (1-18:1, 2-16:1) [lipid particle]. TAG lipase (1-18:1, 2-16:1, 3-18:0), lipid particle (No4), encoded by TGL5 [YOR081C].
- triglyceride (1-18:1, 2-16:1, 3-18:1) + H2O → pmet_r_3279 in the lipid particle. TAG lipase (1-18:1, 2-16:1, 3-18:1), lipid particle (arm), encoded by LDH1 [YBR204C] or TGL4 [YKR089C] or TGL3 [YMR313C] or TGL5 [YOR081C].
- 2.2584e-05 prot_P38139 [cytoplasm] + pmet_r_3279 [lipid particle] → H+ [lipid particle] + oleate [lipid particle] + diglyceride (1-18:1, 2-16:1) [lipid particle]. TAG lipase (1-18:1, 2-16:1, 3-18:1), lipid particle (No1), encoded by LDH1 [YBR204C].
- 2.2584e-05 prot_P36165 [cytoplasm] + pmet_r_3279 [lipid particle] → H+ [lipid particle] + oleate [lipid particle] + diglyceride (1-18:1, 2-16:1) [lipid particle]. TAG lipase (1-18:1, 2-16:1, 3-18:1), lipid particle (No2), encoded by TGL4 [YKR089C].
- 2.2584e-05 prot_P40308 [cytoplasm] + pmet_r_3279 [lipid particle] → H+ [lipid particle] + oleate [lipid particle] + diglyceride (1-18:1, 2-16:1) [lipid particle]. TAG lipase (1-18:1, 2-16:1, 3-18:1), lipid particle (No3), encoded by TGL3 [YMR313C].
- 2.2584e-05 prot_Q12043 [cytoplasm] + pmet_r_3279 [lipid particle] → H+ [lipid particle] + oleate [lipid particle] + diglyceride (1-18:1, 2-16:1) [lipid particle]. TAG lipase (1-18:1, 2-16:1, 3-18:1), lipid particle (No4), encoded by TGL5 [YOR081C].
- triglyceride (1-16:0, 2-18:1, 3-16:0) + H2O → pmet_r_3280 in the lipid particle. TAG lipase (1-16:0, 2-18:1, 3-16:0), lipid particle (arm), encoded by LDH1 [YBR204C] or TGL4 [YKR089C] or TGL3 [YMR313C] or TGL5 [YOR081C].
- 2.2584e-05 prot_P38139 [cytoplasm] + pmet_r_3280 [lipid particle] → H+ [lipid particle] + palmitate [lipid particle] + diglyceride (1-16:0, 2-18:1) [lipid particle]. TAG lipase (1-16:0, 2-18:1, 3-16:0), lipid particle (No1), encoded by LDH1 [YBR204C].
- 2.2584e-05 prot_P36165 [cytoplasm] + pmet_r_3280 [lipid particle] → H+ [lipid particle] + palmitate [lipid particle] + diglyceride (1-16:0, 2-18:1) [lipid particle]. TAG lipase (1-16:0, 2-18:1, 3-16:0), lipid particle (No2), encoded by TGL4 [YKR089C].
- 2.2584e-05 prot_P40308 [cytoplasm] + pmet_r_3280 [lipid particle] → H+ [lipid particle] + palmitate [lipid particle] + diglyceride (1-16:0, 2-18:1) [lipid particle]. TAG lipase (1-16:0, 2-18:1, 3-16:0), lipid particle (No3), encoded by TGL3 [YMR313C].
- 2.2584e-05 prot_Q12043 [cytoplasm] + pmet_r_3280 [lipid particle] → H+ [lipid particle] + palmitate [lipid particle] + diglyceride (1-16:0, 2-18:1) [lipid particle]. TAG lipase (1-16:0, 2-18:1, 3-16:0), lipid particle (No4), encoded by TGL5 [YOR081C].
- triglyceride (1-16:0, 2-18:1, 3-16:1) + H2O → pmet_r_3281 in the lipid particle. TAG lipase (1-16:0, 2-18:1, 3-16:1), lipid particle (arm), encoded by LDH1 [YBR204C] or TGL4 [YKR089C] or TGL3 [YMR313C] or TGL5 [YOR081C].
- 2.2584e-05 prot_P38139 [cytoplasm] + pmet_r_3281 [lipid particle] → H+ [lipid particle] + palmitoleate [lipid particle] + diglyceride (1-16:0, 2-18:1) [lipid particle]. TAG lipase (1-16:0, 2-18:1, 3-16:1), lipid particle (No1), encoded by LDH1 [YBR204C].
- 2.2584e-05 prot_P36165 [cytoplasm] + pmet_r_3281 [lipid particle] → H+ [lipid particle] + palmitoleate [lipid particle] + diglyceride (1-16:0, 2-18:1) [lipid particle]. TAG lipase (1-16:0, 2-18:1, 3-16:1), lipid particle (No2), encoded by TGL4 [YKR089C].
- 2.2584e-05 prot_P40308 [cytoplasm] + pmet_r_3281 [lipid particle] → H+ [lipid particle] + palmitoleate [lipid particle] + diglyceride (1-16:0, 2-18:1) [lipid particle]. TAG lipase (1-16:0, 2-18:1, 3-16:1), lipid particle (No3), encoded by TGL3 [YMR313C].
- 2.2584e-05 prot_Q12043 [cytoplasm] + pmet_r_3281 [lipid particle] → H+ [lipid particle] + palmitoleate [lipid particle] + diglyceride (1-16:0, 2-18:1) [lipid particle]. TAG lipase (1-16:0, 2-18:1, 3-16:1), lipid particle (No4), encoded by TGL5 [YOR081C].
- triglyceride (1-16:0, 2-18:1, 3-18:0) + H2O → pmet_r_3282 in the lipid particle. TAG lipase (1-16:0, 2-18:1, 3-18:0), lipid particle (arm), encoded by LDH1 [YBR204C] or TGL4 [YKR089C] or TGL3 [YMR313C] or TGL5 [YOR081C].
- 2.2584e-05 prot_P38139 [cytoplasm] + pmet_r_3282 [lipid particle] → H+ [lipid particle] + stearate [lipid particle] + diglyceride (1-16:0, 2-18:1) [lipid particle]. TAG lipase (1-16:0, 2-18:1, 3-18:0), lipid particle (No1), encoded by LDH1 [YBR204C].
- 2.2584e-05 prot_P36165 [cytoplasm] + pmet_r_3282 [lipid particle] → H+ [lipid particle] + stearate [lipid particle] + diglyceride (1-16:0, 2-18:1) [lipid particle]. TAG lipase (1-16:0, 2-18:1, 3-18:0), lipid particle (No2), encoded by TGL4 [YKR089C].
- 2.2584e-05 prot_P40308 [cytoplasm] + pmet_r_3282 [lipid particle] → H+ [lipid particle] + stearate [lipid particle] + diglyceride (1-16:0, 2-18:1) [lipid particle]. TAG lipase (1-16:0, 2-18:1, 3-18:0), lipid particle (No3), encoded by TGL3 [YMR313C].
- 2.2584e-05 prot_Q12043 [cytoplasm] + pmet_r_3282 [lipid particle] → H+ [lipid particle] + stearate [lipid particle] + diglyceride (1-16:0, 2-18:1) [lipid particle]. TAG lipase (1-16:0, 2-18:1, 3-18:0), lipid particle (No4), encoded by TGL5 [YOR081C].
- triglyceride (1-16:0, 2-18:1, 3-18:1) + H2O → pmet_r_3283 in the lipid particle. TAG lipase (1-16:0, 2-18:1, 3-18:1), lipid particle (arm), encoded by LDH1 [YBR204C] or TGL4 [YKR089C] or TGL3 [YMR313C] or TGL5 [YOR081C].
- 2.2584e-05 prot_P38139 [cytoplasm] + pmet_r_3283 [lipid particle] → H+ [lipid particle] + oleate [lipid particle] + diglyceride (1-16:0, 2-18:1) [lipid particle]. TAG lipase (1-16:0, 2-18:1, 3-18:1), lipid particle (No1), encoded by LDH1 [YBR204C].
- 2.2584e-05 prot_P36165 [cytoplasm] + pmet_r_3283 [lipid particle] → H+ [lipid particle] + oleate [lipid particle] + diglyceride (1-16:0, 2-18:1) [lipid particle]. TAG lipase (1-16:0, 2-18:1, 3-18:1), lipid particle (No2), encoded by TGL4 [YKR089C].
- 2.2584e-05 prot_P40308 [cytoplasm] + pmet_r_3283 [lipid particle] → H+ [lipid particle] + oleate [lipid particle] + diglyceride (1-16:0, 2-18:1) [lipid particle]. TAG lipase (1-16:0, 2-18:1, 3-18:1), lipid particle (No3), encoded by TGL3 [YMR313C].
- 2.2584e-05 prot_Q12043 [cytoplasm] + pmet_r_3283 [lipid particle] → H+ [lipid particle] + oleate [lipid particle] + diglyceride (1-16:0, 2-18:1) [lipid particle]. TAG lipase (1-16:0, 2-18:1, 3-18:1), lipid particle (No4), encoded by TGL5 [YOR081C].
- triglyceride (1-16:1, 2-18:1, 3-16:0) + H2O → pmet_r_3284 in the lipid particle. TAG lipase (1-16:1, 2-18:1, 3-16:0), lipid particle (arm), encoded by LDH1 [YBR204C] or TGL4 [YKR089C] or TGL3 [YMR313C] or TGL5 [YOR081C].
- 2.2584e-05 prot_P38139 [cytoplasm] + pmet_r_3284 [lipid particle] → H+ [lipid particle] + palmitate [lipid particle] + diglyceride (1-16:1, 2-18:1) [lipid particle]. TAG lipase (1-16:1, 2-18:1, 3-16:0), lipid particle (No1), encoded by LDH1 [YBR204C].
- 2.2584e-05 prot_P36165 [cytoplasm] + pmet_r_3284 [lipid particle] → H+ [lipid particle] + palmitate [lipid particle] + diglyceride (1-16:1, 2-18:1) [lipid particle]. TAG lipase (1-16:1, 2-18:1, 3-16:0), lipid particle (No2), encoded by TGL4 [YKR089C].
- 2.2584e-05 prot_P40308 [cytoplasm] + pmet_r_3284 [lipid particle] → H+ [lipid particle] + palmitate [lipid particle] + diglyceride (1-16:1, 2-18:1) [lipid particle]. TAG lipase (1-16:1, 2-18:1, 3-16:0), lipid particle (No3), encoded by TGL3 [YMR313C].
- 2.2584e-05 prot_Q12043 [cytoplasm] + pmet_r_3284 [lipid particle] → H+ [lipid particle] + palmitate [lipid particle] + diglyceride (1-16:1, 2-18:1) [lipid particle]. TAG lipase (1-16:1, 2-18:1, 3-16:0), lipid particle (No4), encoded by TGL5 [YOR081C].
- triglyceride (1-16:1, 2-18:1, 3-16:1) + H2O → pmet_r_3285 in the lipid particle. TAG lipase (1-16:1, 2-18:1, 3-16:1), lipid particle (arm), encoded by LDH1 [YBR204C] or TGL4 [YKR089C] or TGL3 [YMR313C] or TGL5 [YOR081C].
- 2.2584e-05 prot_P38139 [cytoplasm] + pmet_r_3285 [lipid particle] → H+ [lipid particle] + palmitoleate [lipid particle] + diglyceride (1-16:1, 2-18:1) [lipid particle]. TAG lipase (1-16:1, 2-18:1, 3-16:1), lipid particle (No1), encoded by LDH1 [YBR204C].
- 2.2584e-05 prot_P36165 [cytoplasm] + pmet_r_3285 [lipid particle] → H+ [lipid particle] + palmitoleate [lipid particle] + diglyceride (1-16:1, 2-18:1) [lipid particle]. TAG lipase (1-16:1, 2-18:1, 3-16:1), lipid particle (No2), encoded by TGL4 [YKR089C].
- 2.2584e-05 prot_P40308 [cytoplasm] + pmet_r_3285 [lipid particle] → H+ [lipid particle] + palmitoleate [lipid particle] + diglyceride (1-16:1, 2-18:1) [lipid particle]. TAG lipase (1-16:1, 2-18:1, 3-16:1), lipid particle (No3), encoded by TGL3 [YMR313C].
- 2.2584e-05 prot_Q12043 [cytoplasm] + pmet_r_3285 [lipid particle] → H+ [lipid particle] + palmitoleate [lipid particle] + diglyceride (1-16:1, 2-18:1) [lipid particle]. TAG lipase (1-16:1, 2-18:1, 3-16:1), lipid particle (No4), encoded by TGL5 [YOR081C].
- triglyceride (1-16:1, 2-18:1, 3-18:0) + H2O → pmet_r_3286 in the lipid particle. TAG lipase (1-16:1, 2-18:1, 3-18:0), lipid particle (arm), encoded by LDH1 [YBR204C] or TGL4 [YKR089C] or TGL3 [YMR313C] or TGL5 [YOR081C].
- 2.2584e-05 prot_P38139 [cytoplasm] + pmet_r_3286 [lipid particle] → H+ [lipid particle] + stearate [lipid particle] + diglyceride (1-16:1, 2-18:1) [lipid particle]. TAG lipase (1-16:1, 2-18:1, 3-18:0), lipid particle (No1), encoded by LDH1 [YBR204C].
- 2.2584e-05 prot_P36165 [cytoplasm] + pmet_r_3286 [lipid particle] → H+ [lipid particle] + stearate [lipid particle] + diglyceride (1-16:1, 2-18:1) [lipid particle]. TAG lipase (1-16:1, 2-18:1, 3-18:0), lipid particle (No2), encoded by TGL4 [YKR089C].
- 2.2584e-05 prot_P40308 [cytoplasm] + pmet_r_3286 [lipid particle] → H+ [lipid particle] + stearate [lipid particle] + diglyceride (1-16:1, 2-18:1) [lipid particle]. TAG lipase (1-16:1, 2-18:1, 3-18:0), lipid particle (No3), encoded by TGL3 [YMR313C].
- 2.2584e-05 prot_Q12043 [cytoplasm] + pmet_r_3286 [lipid particle] → H+ [lipid particle] + stearate [lipid particle] + diglyceride (1-16:1, 2-18:1) [lipid particle]. TAG lipase (1-16:1, 2-18:1, 3-18:0), lipid particle (No4), encoded by TGL5 [YOR081C].
- triglyceride (1-16:1, 2-18:1, 3-18:1) + H2O → pmet_r_3287 in the lipid particle. TAG lipase (1-16:1, 2-18:1, 3-18:1), lipid particle (arm), encoded by LDH1 [YBR204C] or TGL4 [YKR089C] or TGL3 [YMR313C] or TGL5 [YOR081C].
- 2.2584e-05 prot_P38139 [cytoplasm] + pmet_r_3287 [lipid particle] → H+ [lipid particle] + oleate [lipid particle] + diglyceride (1-16:1, 2-18:1) [lipid particle]. TAG lipase (1-16:1, 2-18:1, 3-18:1), lipid particle (No1), encoded by LDH1 [YBR204C].
- 2.2584e-05 prot_P36165 [cytoplasm] + pmet_r_3287 [lipid particle] → H+ [lipid particle] + oleate [lipid particle] + diglyceride (1-16:1, 2-18:1) [lipid particle]. TAG lipase (1-16:1, 2-18:1, 3-18:1), lipid particle (No2), encoded by TGL4 [YKR089C].
- 2.2584e-05 prot_P40308 [cytoplasm] + pmet_r_3287 [lipid particle] → H+ [lipid particle] + oleate [lipid particle] + diglyceride (1-16:1, 2-18:1) [lipid particle]. TAG lipase (1-16:1, 2-18:1, 3-18:1), lipid particle (No3), encoded by TGL3 [YMR313C].
- 2.2584e-05 prot_Q12043 [cytoplasm] + pmet_r_3287 [lipid particle] → H+ [lipid particle] + oleate [lipid particle] + diglyceride (1-16:1, 2-18:1) [lipid particle]. TAG lipase (1-16:1, 2-18:1, 3-18:1), lipid particle (No4), encoded by TGL5 [YOR081C].
- triglyceride (1-18:0, 2-18:1, 3-16:0) + H2O → pmet_r_3288 in the lipid particle. TAG lipase (1-18:0, 2-18:1, 3-16:0), lipid particle (arm), encoded by LDH1 [YBR204C] or TGL4 [YKR089C] or TGL3 [YMR313C] or TGL5 [YOR081C].
- 2.2584e-05 prot_P38139 [cytoplasm] + pmet_r_3288 [lipid particle] → H+ [lipid particle] + palmitate [lipid particle] + diglyceride (1-18:0, 2-18:1) [lipid particle]. TAG lipase (1-18:0, 2-18:1, 3-16:0), lipid particle (No1), encoded by LDH1 [YBR204C].
- 2.2584e-05 prot_P36165 [cytoplasm] + pmet_r_3288 [lipid particle] → H+ [lipid particle] + palmitate [lipid particle] + diglyceride (1-18:0, 2-18:1) [lipid particle]. TAG lipase (1-18:0, 2-18:1, 3-16:0), lipid particle (No2), encoded by TGL4 [YKR089C].
- 2.2584e-05 prot_P40308 [cytoplasm] + pmet_r_3288 [lipid particle] → H+ [lipid particle] + palmitate [lipid particle] + diglyceride (1-18:0, 2-18:1) [lipid particle]. TAG lipase (1-18:0, 2-18:1, 3-16:0), lipid particle (No3), encoded by TGL3 [YMR313C].
- 2.2584e-05 prot_Q12043 [cytoplasm] + pmet_r_3288 [lipid particle] → H+ [lipid particle] + palmitate [lipid particle] + diglyceride (1-18:0, 2-18:1) [lipid particle]. TAG lipase (1-18:0, 2-18:1, 3-16:0), lipid particle (No4), encoded by TGL5 [YOR081C].
- triglyceride (1-18:0, 2-18:1, 3-16:1) + H2O → pmet_r_3289 in the lipid particle. TAG lipase (1-18:0, 2-18:1, 3-16:1), lipid particle (arm), encoded by LDH1 [YBR204C] or TGL4 [YKR089C] or TGL3 [YMR313C] or TGL5 [YOR081C].
- 2.2584e-05 prot_P38139 [cytoplasm] + pmet_r_3289 [lipid particle] → H+ [lipid particle] + palmitoleate [lipid particle] + diglyceride (1-18:0, 2-18:1) [lipid particle]. TAG lipase (1-18:0, 2-18:1, 3-16:1), lipid particle (No1), encoded by LDH1 [YBR204C].
- 2.2584e-05 prot_P36165 [cytoplasm] + pmet_r_3289 [lipid particle] → H+ [lipid particle] + palmitoleate [lipid particle] + diglyceride (1-18:0, 2-18:1) [lipid particle]. TAG lipase (1-18:0, 2-18:1, 3-16:1), lipid particle (No2), encoded by TGL4 [YKR089C].
- 2.2584e-05 prot_P40308 [cytoplasm] + pmet_r_3289 [lipid particle] → H+ [lipid particle] + palmitoleate [lipid particle] + diglyceride (1-18:0, 2-18:1) [lipid particle]. TAG lipase (1-18:0, 2-18:1, 3-16:1), lipid particle (No3), encoded by TGL3 [YMR313C].
- 2.2584e-05 prot_Q12043 [cytoplasm] + pmet_r_3289 [lipid particle] → H+ [lipid particle] + palmitoleate [lipid particle] + diglyceride (1-18:0, 2-18:1) [lipid particle]. TAG lipase (1-18:0, 2-18:1, 3-16:1), lipid particle (No4), encoded by TGL5 [YOR081C].
- triglyceride (1-18:0, 2-18:1, 3-18:0) + H2O → pmet_r_3290 in the lipid particle. TAG lipase (1-18:0, 2-18:1, 3-18:0), lipid particle (arm), encoded by LDH1 [YBR204C] or TGL4 [YKR089C] or TGL3 [YMR313C] or TGL5 [YOR081C].
- 2.2584e-05 prot_P38139 [cytoplasm] + pmet_r_3290 [lipid particle] → H+ [lipid particle] + stearate [lipid particle] + diglyceride (1-18:0, 2-18:1) [lipid particle]. TAG lipase (1-18:0, 2-18:1, 3-18:0), lipid particle (No1), encoded by LDH1 [YBR204C].
- 2.2584e-05 prot_P36165 [cytoplasm] + pmet_r_3290 [lipid particle] → H+ [lipid particle] + stearate [lipid particle] + diglyceride (1-18:0, 2-18:1) [lipid particle]. TAG lipase (1-18:0, 2-18:1, 3-18:0), lipid particle (No2), encoded by TGL4 [YKR089C].
- 2.2584e-05 prot_P40308 [cytoplasm] + pmet_r_3290 [lipid particle] → H+ [lipid particle] + stearate [lipid particle] + diglyceride (1-18:0, 2-18:1) [lipid particle]. TAG lipase (1-18:0, 2-18:1, 3-18:0), lipid particle (No3), encoded by TGL3 [YMR313C].
- 2.2584e-05 prot_Q12043 [cytoplasm] + pmet_r_3290 [lipid particle] → H+ [lipid particle] + stearate [lipid particle] + diglyceride (1-18:0, 2-18:1) [lipid particle]. TAG lipase (1-18:0, 2-18:1, 3-18:0), lipid particle (No4), encoded by TGL5 [YOR081C].
- triglyceride (1-18:0, 2-18:1, 3-18:1) + H2O → pmet_r_3291 in the lipid particle. TAG lipase (1-18:0, 2-18:1, 3-18:1), lipid particle (arm), encoded by LDH1 [YBR204C] or TGL4 [YKR089C] or TGL3 [YMR313C] or TGL5 [YOR081C].
- 2.2584e-05 prot_P38139 [cytoplasm] + pmet_r_3291 [lipid particle] → H+ [lipid particle] + oleate [lipid particle] + diglyceride (1-18:0, 2-18:1) [lipid particle]. TAG lipase (1-18:0, 2-18:1, 3-18:1), lipid particle (No1), encoded by LDH1 [YBR204C].
- 2.2584e-05 prot_P36165 [cytoplasm] + pmet_r_3291 [lipid particle] → H+ [lipid particle] + oleate [lipid particle] + diglyceride (1-18:0, 2-18:1) [lipid particle]. TAG lipase (1-18:0, 2-18:1, 3-18:1), lipid particle (No2), encoded by TGL4 [YKR089C].
- 2.2584e-05 prot_P40308 [cytoplasm] + pmet_r_3291 [lipid particle] → H+ [lipid particle] + oleate [lipid particle] + diglyceride (1-18:0, 2-18:1) [lipid particle]. TAG lipase (1-18:0, 2-18:1, 3-18:1), lipid particle (No3), encoded by TGL3 [YMR313C].
- 2.2584e-05 prot_Q12043 [cytoplasm] + pmet_r_3291 [lipid particle] → H+ [lipid particle] + oleate [lipid particle] + diglyceride (1-18:0, 2-18:1) [lipid particle]. TAG lipase (1-18:0, 2-18:1, 3-18:1), lipid particle (No4), encoded by TGL5 [YOR081C].
- triglyceride (1-18:1, 2-18:1, 3-16:0) + H2O → pmet_r_3292 in the lipid particle. TAG lipase (1-18:1, 2-18:1, 3-16:0), lipid particle (arm), encoded by LDH1 [YBR204C] or TGL4 [YKR089C] or TGL3 [YMR313C] or TGL5 [YOR081C].
- 2.2584e-05 prot_P38139 [cytoplasm] + pmet_r_3292 [lipid particle] → H+ [lipid particle] + palmitate [lipid particle] + diglyceride (1-18:1, 2-18:1) [lipid particle]. TAG lipase (1-18:1, 2-18:1, 3-16:0), lipid particle (No1), encoded by LDH1 [YBR204C].
- 2.2584e-05 prot_P36165 [cytoplasm] + pmet_r_3292 [lipid particle] → H+ [lipid particle] + palmitate [lipid particle] + diglyceride (1-18:1, 2-18:1) [lipid particle]. TAG lipase (1-18:1, 2-18:1, 3-16:0), lipid particle (No2), encoded by TGL4 [YKR089C].
- 2.2584e-05 prot_P40308 [cytoplasm] + pmet_r_3292 [lipid particle] → H+ [lipid particle] + palmitate [lipid particle] + diglyceride (1-18:1, 2-18:1) [lipid particle]. TAG lipase (1-18:1, 2-18:1, 3-16:0), lipid particle (No3), encoded by TGL3 [YMR313C].
- 2.2584e-05 prot_Q12043 [cytoplasm] + pmet_r_3292 [lipid particle] → H+ [lipid particle] + palmitate [lipid particle] + diglyceride (1-18:1, 2-18:1) [lipid particle]. TAG lipase (1-18:1, 2-18:1, 3-16:0), lipid particle (No4), encoded by TGL5 [YOR081C].
- triglyceride (1-18:1, 2-18:1, 3-16:1) + H2O → pmet_r_3293 in the lipid particle. TAG lipase (1-18:1, 2-18:1, 3-16:1), lipid particle (arm), encoded by LDH1 [YBR204C] or TGL4 [YKR089C] or TGL3 [YMR313C] or TGL5 [YOR081C].
- 2.2584e-05 prot_P38139 [cytoplasm] + pmet_r_3293 [lipid particle] → H+ [lipid particle] + palmitoleate [lipid particle] + diglyceride (1-18:1, 2-18:1) [lipid particle]. TAG lipase (1-18:1, 2-18:1, 3-16:1), lipid particle (No1), encoded by LDH1 [YBR204C].
- 2.2584e-05 prot_P36165 [cytoplasm] + pmet_r_3293 [lipid particle] → H+ [lipid particle] + palmitoleate [lipid particle] + diglyceride (1-18:1, 2-18:1) [lipid particle]. TAG lipase (1-18:1, 2-18:1, 3-16:1), lipid particle (No2), encoded by TGL4 [YKR089C].
- 2.2584e-05 prot_P40308 [cytoplasm] + pmet_r_3293 [lipid particle] → H+ [lipid particle] + palmitoleate [lipid particle] + diglyceride (1-18:1, 2-18:1) [lipid particle]. TAG lipase (1-18:1, 2-18:1, 3-16:1), lipid particle (No3), encoded by TGL3 [YMR313C].
- 2.2584e-05 prot_Q12043 [cytoplasm] + pmet_r_3293 [lipid particle] → H+ [lipid particle] + palmitoleate [lipid particle] + diglyceride (1-18:1, 2-18:1) [lipid particle]. TAG lipase (1-18:1, 2-18:1, 3-16:1), lipid particle (No4), encoded by TGL5 [YOR081C].
- triglyceride (1-18:1, 2-18:1, 3-18:0) + H2O → pmet_r_3294 in the lipid particle. TAG lipase (1-18:1, 2-18:1, 3-18:0), lipid particle (arm), encoded by LDH1 [YBR204C] or TGL4 [YKR089C] or TGL3 [YMR313C] or TGL5 [YOR081C].
- 2.2584e-05 prot_P38139 [cytoplasm] + pmet_r_3294 [lipid particle] → H+ [lipid particle] + stearate [lipid particle] + diglyceride (1-18:1, 2-18:1) [lipid particle]. TAG lipase (1-18:1, 2-18:1, 3-18:0), lipid particle (No1), encoded by LDH1 [YBR204C].
- 2.2584e-05 prot_P36165 [cytoplasm] + pmet_r_3294 [lipid particle] → H+ [lipid particle] + stearate [lipid particle] + diglyceride (1-18:1, 2-18:1) [lipid particle]. TAG lipase (1-18:1, 2-18:1, 3-18:0), lipid particle (No2), encoded by TGL4 [YKR089C].
- 2.2584e-05 prot_P40308 [cytoplasm] + pmet_r_3294 [lipid particle] → H+ [lipid particle] + stearate [lipid particle] + diglyceride (1-18:1, 2-18:1) [lipid particle]. TAG lipase (1-18:1, 2-18:1, 3-18:0), lipid particle (No3), encoded by TGL3 [YMR313C].
- 2.2584e-05 prot_Q12043 [cytoplasm] + pmet_r_3294 [lipid particle] → H+ [lipid particle] + stearate [lipid particle] + diglyceride (1-18:1, 2-18:1) [lipid particle]. TAG lipase (1-18:1, 2-18:1, 3-18:0), lipid particle (No4), encoded by TGL5 [YOR081C].
- triglyceride (1-18:1, 2-18:1, 3-18:1) + H2O → pmet_r_3295 in the lipid particle. TAG lipase (1-18:1, 2-18:1, 3-18:1), lipid particle (arm), encoded by LDH1 [YBR204C] or TGL4 [YKR089C] or TGL3 [YMR313C] or TGL5 [YOR081C].